One subsystem of Model Exported from COBRA Toolbox (emilpaulitz/PCM), a genome-scale metabolic model of an organism or community that the file does not name: 3 reactions and 2 genes.

1. sulfoquinovosyl transferase, EC 2.4.1.-
   UDP-6-sulfoquinovose [chloroplast] + [GL0201] DG(18:1(9Z)/16:0), prokaryotic [chloroplastMembrane] => Uridine diphosphate [chloroplast] + H+, proton [chloroplast] + [GL0501] SQDG(18:1(9Z)/16:0), prokaryotic [chloroplastMembrane]

2. omega-6 fatty acid desaturase, chloroplastic, EC 1.14.19.23
   O2, oxygen [chloroplast] + 2 H+, proton [chloroplast] + 2 Reduced ferredoxin [chloroplast] + [GL0501] SQDG(18:1(9Z)/16:0), prokaryotic [chloroplastMembrane] => 2 H2O, water [chloroplast] + 2 Oxidized ferredoxin [chloroplast] + [GL0501] SQDG(18:2(9Z,12Z)/16:0), prokaryotic [chloroplastMembrane]
   Genes: LOC103714237

3. sn-2 acyl-lipid omega-3 desaturase, chloroplastic, EC 1.14.19.35
   O2, oxygen [chloroplast] + 2 H+, proton [chloroplast] + 2 Reduced ferredoxin [chloroplast] + [GL0501] SQDG(18:2(9Z,12Z)/16:0), prokaryotic [chloroplastMembrane] => 2 H2O, water [chloroplast] + 2 Oxidized ferredoxin [chloroplast] + [GL0501] SQDG(18:3(9Z,12Z,15Z)/16:0), prokaryotic [chloroplastMembrane]
   Genes: LOC103709505
   Evidence: PMID 15545277

Subsystem: sulfolipid synthesis, prokaryotic pathway